Arnold2014_fum2_Cntl_Loopless_100220 (HAHerrmann/FluxSamplingCol0Fum2): THF recycling
Organism: Arabidopsis thaliana
3 reactions and 4 genes.

1. For dehydrogenase, EC 1.2.1.2
   CO2, carbon dioxide + NADH ⇌ NAD+ + Formate  (chloroplast)
   Genes: FDH [AT5G14780]

2. For-THF ligase, EC 6.3.4.3
   H+, proton + Formate + 5,6,7,8-Tetrahydrofolate + ATP → 10-Formyltetrahydrofolate + ADP + Orthophosphate  (chloroplast)
   Genes: THFS [AT1G50480]

3. Dihydrofolate reductase, EC 1.5.1.3
   Dihydrofolate + NADPH → NADP+ + 5,6,7,8-Tetrahydrofolate  (cytosol)
   Genes: AT2G21550 or THY-1 [AT2G16370] Closed in the default model.